One subsystem of 299767.18 (emmamglass/ProbioticsAndWomensHealth), a genome-scale metabolic model of Enterobacter ludwigii: 11 reactions and 21 genes.
The model file names no subsystems; reactions are grouped by the subsystem or pathway that their identifiers have in BiGG, VMH, KEGG or MetaCyc, so a group may be only a fragment of its pathway.
The model names genes by KEGG entries, such as gfe:Gferi_05060. These are probably homologs, not this organism's own genes.

1. primary_alcohol:NAD+ oxidoreductase, EC 1.1.1.1, 1.1.1.71
   1-Alcohol + NAD <=> RCHO + NADH + H+  (cytosol)
   Genes: gfe:Gferi_05060 or reh:H16_B0517 or elg:BH714_07705 or reh:H16_B1699 or ret:RHE_CH00460 or eec:EcWSU1_02523 or hya:HY04AAS1_1631 or elg:BH714_06850 or trb:HB776_05105 or eec:EcWSU1_02588 or acac:EYQ97_13520

2. Aldehyde:NAD+ oxidoreductase, EC 1.2.1.3, 1.2.1.5
   H2O + NAD + RCHO <=> Fatty acid + NADH + 2 H+  (cytosol)
   Genes: elg:BH714_17530

3. Acetyl-Coa C-Acyltransferase, Putative / 3-Ketoacyl-Coa Thiolase, Putative, EC 2.3.1.9
   2 Acetyl-CoA <=> CoA + Acetoacetyl-CoA  (cytosol)
   Genes: elg:BH714_21480 or elg:BH714_05455

4. Long-Chain-3-Hydroxyacyl-Coa Dehydrogenase, EC 1.1.1.211, 1.1.1.35
   NAD + (S)-3-Hydroxybutyryl-CoA <=> NADH + H+ + Acetoacetyl-CoA  (cytosol)
   Genes: elg:BH714_12100 or elg:BH714_23300

5. Butanoyl-CoA:oxygen 2-oxidoreductase, EC 1.3.3.6, 1.3.8.1, 1.3.99.-
   FAD + Butyryl-CoA <=> Crotonyl-CoA + FADH2  (cytosol)
   Genes: rop:ROP_26640 or elg:BH714_00310

6. Probable Enoyl-Coa Hydratase/Isomerase, EC 4.2.1.-, 4.2.1.17, 4.2.1.55
   Crotonyl-CoA + H2O <=> (S)-3-Hydroxybutyryl-CoA  (cytosol)
   Genes: elg:BH714_12100 or eec:EcWSU1_02058 or dex:HWD60_13890 or elg:BH714_23300 or pset:THL1_3536

7. (S)-3-Hydroxybutanoyl-CoA 3-epimerase, EC 5.1.2.3
   (S)-3-Hydroxybutyryl-CoA <=> (R)-3-Hydroxybutanoyl-CoA  (cytosol)
   Genes: elg:BH714_12100 or elg:BH714_23300

8. Lauroyl-CoA:(acceptor) 2,3-oxidoreductase, EC 1.3.3.6, 1.3.99.-, 1.3.99.13
   FADH2 + (2E)-Dodecenoyl-CoA => FAD + Lauroyl-CoA  (cytosol)
   Genes: rop:ROP_26640 or elg:BH714_00310

9. Octanoyl-CoA:oxygen 2-oxidoreductase, EC 1.3.3.6, 1.3.99.-, 1.3.99.13
   FADH2 + (2E)-Octenoyl-CoA => FAD + Octanoyl-CoA  (cytosol)
   Genes: rop:ROP_26640 or elg:BH714_00310

10. Decanoyl-CoA:(acceptor) 2,3-oxidoreductase, EC 1.3.3.6, 1.3.99.-, 1.3.99.13
   FADH2 + (2E)-Decenoyl-CoA => FAD + Decanoyl-CoA  (cytosol)
   Genes: rop:ROP_26640 or elg:BH714_00310

11. cis,cis-3,6-Dodecadienoyl-CoA delta3-cis-delta2-trans-isomerase, EC 5.3.3.8
   cis,cis-3,6-Dodecadienoyl-CoA <=> trans,cis-Lauro-2,6-dienoyl-CoA  (cytosol)
   Genes: elg:BH714_23300

Genes: elg:BH714_12100, elg:BH714_23300, eec:EcWSU1_02058, dex:HWD60_13890, pset:THL1_3536, gfe:Gferi_05060, reh:H16_B0517, elg:BH714_07705, reh:H16_B1699, ret:RHE_CH00460, eec:EcWSU1_02523, hya:HY04AAS1_1631, elg:BH714_06850, trb:HB776_05105, eec:EcWSU1_02588, acac:EYQ97_13520, elg:BH714_17530, elg:BH714_21480, elg:BH714_05455, rop:ROP_26640, elg:BH714_00310

Subsystem: Fatty Acid Degradation